# Lipopolysaccharide biosynthesis - Escherichia coli O152:H28 SE11 (commensal)
KEGG pathway ecy00540
Organism: Escherichia coli O152:H28 SE11 (commensal) (Prokaryotes > Bacteria > Enterobacteria > Escherichia)
The steps and any description are KEGG's general ones. This genome's genes are matched to them by orthology.
Class: Metabolism > Glycan biosynthesis and metabolism

Lipopolysaccharide (LPS) is the major component of the outer membrane of Gram-negative bacteria consisting of three domains: a hydrophobic anchor called lipid A, a non-repeating core oligosaccharide (OS) and a repetitive glycan polymer called O-antigen or O-polysaccharide (O-PS). The enzymes for the biosynthesis of lipid A are well conserved among Gram-negative bacterial species. The core OS connecting lipid A with O-antigen is divided into inner and outer parts. Five core types, K-12 and R1-R4, are identified in Escherichia coli, with the common inner part composed of Kdo (ketodeoxyoctulosonic acid) and Hep (heptose) residues and the outer part made of various sugar residues. O-antigen is the most variable part used for serotyping of pathogenic Escherichia coli, where about 170 types are known. All three domains are involved in toxicity, pathogenicity, antimicrobial resistance and other activities.

KDO2-lipid A biosynthesis, Raetz pathway, LpxL-LpxM type (module M00060, complete in this genome)
(1) UDP-N-acetyl-alpha-D-glucosamine => UDP-3-O-(3-hydroxytetradecanoyl)-N-acetylglucosamine. (3R)-3-Hydroxytetradecanoyl-[acyl-carrier protein] + UDP-N-acetyl-alpha-D-glucosamine <=> Acyl-carrier protein + UDP-3-O-(3-hydroxytetradecanoyl)-N-acetylglucosamine (R04567, EC 2.3.1.129). Catalysed by UDP-N-acetylglucosamine acyltransferase: ECSE_0180.
(2) UDP-3-O-(3-hydroxytetradecanoyl)-N-acetylglucosamine => UDP-3-O-(3-hydroxytetradecanoyl)-D-glucosamine. UDP-3-O-(3-hydroxytetradecanoyl)-N-acetylglucosamine + H2O <=> UDP-3-O-(3-hydroxytetradecanoyl)-D-glucosamine + Acetate (R04587, EC 3.5.1.108). Catalysed by UDP-3-O-[3-hydroxymyristoyl] N-acetylglucosamine deacetylase: ECSE_0098.
(3) UDP-3-O-(3-hydroxytetradecanoyl)-D-glucosamine => UDP-2,3-bis(3-hydroxytetradecanoyl)glucosamine. UDP-3-O-(3-hydroxytetradecanoyl)-D-glucosamine + (3R)-3-Hydroxytetradecanoyl-[acyl-carrier protein] <=> UDP-2,3-bis(3-hydroxytetradecanoyl)glucosamine + Acyl-carrier protein (R04550, EC 2.3.1.191). Catalysed by UDP-3-O-[3-hydroxymyristoyl] glucosamine N-acyltransferase: ECSE_0178.
(4) UDP-2,3-bis(3-hydroxytetradecanoyl)glucosamine => Lipid X. UDP-2,3-bis(3-hydroxytetradecanoyl)glucosamine + H2O <=> UMP + Lipid X (R04549, EC 3.6.1.54). Catalysed by UDP-2,3-diacylglucosamine hydrolase: ECSE_0549.
(5) UDP-2,3-bis(3-hydroxytetradecanoyl)glucosamine + Lipid X => Lipid A disaccharide. UDP-2,3-bis(3-hydroxytetradecanoyl)glucosamine + Lipid X <=> UDP + Lipid A disaccharide (R04606, EC 2.4.1.182). Catalysed by lipid-A-disaccharide synthase: ECSE_0181.
(6) Lipid A disaccharide => 2,3,2'3'-Tetrakis(3-hydroxytetradecanoyl)-D-glucosaminyl-1,6-beta-D-glucosamine 1,4'-bisphosphate. ATP + Lipid A disaccharide <=> ADP + 2,3,2'3'-Tetrakis(3-hydroxytetradecanoyl)-D-glucosaminyl-1,6-beta-D-glucosamine 1,4'-bisphosphate (R04657, EC 2.7.1.130). Catalysed by tetraacyldisaccharide 4'-kinase: ECSE_0974.
(7) 2,3,2'3'-Tetrakis(3-hydroxytetradecanoyl)-D-glucosaminyl-1,6-beta-D-glucosamine 1,4'-bisphosphate => 3-Deoxy-D-manno-octulosonyl-lipid IV(A). 2,3,2'3'-Tetrakis(3-hydroxytetradecanoyl)-D-glucosaminyl-1,6-beta-D-glucosamine 1,4'-bisphosphate + CMP-3-deoxy-D-manno-octulosonate <=> 3-Deoxy-D-manno-octulosonyl-lipid IV(A) + CMP (R04658, EC 2.4.99.12). Catalysed by 3-deoxy-D-manno-octulosonic-acid transferase: ECSE_3913.
(8) 3-Deoxy-D-manno-octulosonyl-lipid IV(A) => KDO2-lipid IVA. 3-Deoxy-D-manno-octulosonyl-lipid IV(A) + CMP-3-deoxy-D-manno-octulosonate <=> KDO2-lipid IVA + CMP (R05074, EC 2.4.99.13). Catalysed by 3-deoxy-D-manno-octulosonic-acid transferase: ECSE_3913.
(9) KDO2-lipid IVA => Lauroyl-KDO2-lipid IV(A). Dodecanoyl-[acyl-carrier protein] + KDO2-lipid IVA <=> Lauroyl-KDO2-lipid IV(A) + Acyl-carrier protein (R05146, EC 2.3.1.241). Catalysed by Kdo2-lipid IVA lauroyltransferase/acyltransferase: ECSE_1117.
(10) Lauroyl-KDO2-lipid IV(A) => KDO2-lipid A. Tetradecanoyl-[acp] + Lauroyl-KDO2-lipid IV(A) <=> KDO2-lipid A + Acyl-carrier protein (R05075, EC 2.3.1.243). Catalysed by lauroyl-Kdo2-lipid IVA myristoyltransferase: ECSE_2031.

Further reactions
1-Dephospho-KDO2-lipid A => 1-PEtN-KDO2-lipid A. Phosphatidylethanolamine + 1-Dephospho-KDO2-lipid A <=> Diacylglycerol + 1-PEtN-KDO2-lipid A (R12202, EC 2.7.8.43). Catalysed by lipid A ethanolaminephosphotransferase: ECSE_4412.
Undecaprenyl phosphate alpha-L-Ara4N + 2,3,2'3'-Tetrakis(3-hydroxytetradecanoyl)-D-glucosaminyl-1,6-beta-D-glucosamine 1,4'-bisphosphate => Lipid IIA. Undecaprenyl phosphate alpha-L-Ara4N + 2,3,2'3'-Tetrakis(3-hydroxytetradecanoyl)-D-glucosaminyl-1,6-beta-D-glucosamine 1,4'-bisphosphate <=> Lipid IIA + di-trans,poly-cis-Undecaprenyl phosphate (R09773, EC 2.4.2.43). Catalysed by 4-amino-4-deoxy-L-arabinose transferase: ECSE_2516.
Lipid IIA => Lipid IIB. Palmitoylphosphatidylcholine + Lipid IIA <=> 2-Acyl-sn-glycero-3-phosphocholine + Lipid IIB (R12206, EC 2.3.1.251). Catalysed by lipid IVA palmitoyltransferase: ECSE_0690.
2,3,2'3'-Tetrakis(3-hydroxytetradecanoyl)-D-glucosaminyl-1,6-beta-D-glucosamine 1,4'-bisphosphate => Lipid IVB. Palmitoylphosphatidylcholine + 2,3,2'3'-Tetrakis(3-hydroxytetradecanoyl)-D-glucosaminyl-1,6-beta-D-glucosamine 1,4'-bisphosphate <=> 2-Acyl-sn-glycero-3-phosphocholine + Lipid IVB (R12187, EC 2.3.1.251). Catalysed by lipid IVA palmitoyltransferase: ECSE_0690.
Undecaprenyl phosphate alpha-L-Ara4N + Lipid IVB => Lipid IIB. Undecaprenyl phosphate alpha-L-Ara4N + Lipid IVB <=> Lipid IIB + di-trans,poly-cis-Undecaprenyl phosphate (R12207, EC 2.4.2.43). Catalysed by 4-amino-4-deoxy-L-arabinose transferase: ECSE_2516.
Deacyl-lipid IVA => Deacyl-lipid IVB. Palmitoylphosphatidylcholine + Deacyl-lipid IVA <=> 2-Acyl-sn-glycero-3-phosphocholine + Deacyl-lipid IVB (R12200, EC 2.3.1.251). Catalysed by lipid IVA palmitoyltransferase: ECSE_0690.
KDO2-lipid IVA => (9Z)-Hexadec-9-enoyl-KDO2-lipid IV(A). Hexadecenoyl-[acyl-carrier protein] + KDO2-lipid IVA <=> (9Z)-Hexadec-9-enoyl-KDO2-lipid IV(A) + Acyl-carrier protein (R10906, EC 2.3.1.242). Catalysed by KDO2-lipid IV(A) palmitoleoyltransferase: ECSE_2675.
(9Z)-Hexadec-9-enoyl-KDO2-lipid IV(A) => Palmitoleoyl-myristoyl-KDO2-lipid A. Tetradecanoyl-[acp] + (9Z)-Hexadec-9-enoyl-KDO2-lipid IV(A) <=> Palmitoleoyl-myristoyl-KDO2-lipid A + Acyl-carrier protein (R12197, EC 2.3.1.243). Catalysed by lauroyl-Kdo2-lipid IVA myristoyltransferase: ECSE_2031.
Undecaprenyl phosphate alpha-L-Ara4N + KDO2-lipid A => alpha-Kdo-(2->4)-alpha-Kdo-(2->6)-[4-P-L-Ara4N]-lipid A. KDO2-lipid A + Undecaprenyl phosphate alpha-L-Ara4N <=> alpha-Kdo-(2->4)-alpha-Kdo-(2->6)-[4-P-L-Ara4N]-lipid A + di-trans,poly-cis-Undecaprenyl phosphate (R09781, EC 2.4.2.43). Catalysed by 4-amino-4-deoxy-L-arabinose transferase: ECSE_2516.
KDO2-lipid A => KDO2-lipid A 1-diphosphate. di-trans,poly-cis-Undecaprenyl diphosphate + KDO2-lipid A <=> di-trans,poly-cis-Undecaprenyl phosphate + KDO2-lipid A 1-diphosphate (R11186, EC 2.7.4.29). Catalysed by Kdo2-lipid A phosphotransferase: ECSE_2443.
KDO2-lipid A => PEtN-KDO2-lipid A. Phosphatidylethanolamine + KDO2-lipid A <=> 1,2-Diacyl-sn-glycerol + PEtN-KDO2-lipid A (R11204, EC 2.7.8.42). Catalysed by KDO II ethanolaminephosphotransferase: ECSE_3819.
KDO2-lipid A => KDO2-lipid A 1-(2-aminoethyl diphosphate). Phosphatidylethanolamine + KDO2-lipid A <=> Diacylglycerol + KDO2-lipid A 1-(2-aminoethyl diphosphate) (R11555, EC 2.7.8.43). Catalysed by lipid A ethanolaminephosphotransferase: ECSE_4412.
KDO2-lipid A 1-(2-aminoethyl diphosphate) => KDO2-lipid A 1,4'-bis(2-aminoethyl diphosphate). Phosphatidylethanolamine + KDO2-lipid A 1-(2-aminoethyl diphosphate) <=> Diacylglycerol + KDO2-lipid A 1,4'-bis(2-aminoethyl diphosphate) (R11557, EC 2.7.8.43). Catalysed by lipid A ethanolaminephosphotransferase: ECSE_4412.
KDO2-lipid A => C16-KDO2-lipid A. Palmitoylphosphatidylcholine + KDO2-lipid A <=> 2-Acyl-sn-glycero-3-phosphocholine + C16-KDO2-lipid A (R12211, EC 2.3.1.251). Catalysed by lipid IVA palmitoyltransferase: ECSE_0690.
Octadecanoyl-[acyl-carrier protein] + H. pylori KDO2-lipid IVA <=> Stearoyl-KDO2-lipid IVA + Acyl-carrier protein (R12193, EC 2.3.1.-). Catalysed by Kdo2-lipid IVA lauroyltransferase/acyltransferase: ECSE_1117.
3-Deoxy-D-manno-octulosonyl-lipid IV(A) + CMP-3-deoxy-D-manno-octulosonate <=> Di[3-deoxy-D-manno-octulosonyl]-lipid IV(A) + CMP (R06285, EC 2.4.99.13). Catalysed by 3-deoxy-D-manno-octulosonic-acid transferase: ECSE_3913.

Other genes on the map
ECSE_3898: putative glycosyltransferase [K19354; EC 2.4.1.-]
ECSE_3903: ADP-heptose-LPS heptosyltransferase II [K02843; EC 2.4.99.24]
ECSE_3904: heptosyl transferase I [K02841; EC 2.4.99.23]
ECSE_3905: lipid A-core:surface polymer ligase [K02847; EC 2.4.99.26]
ECSE_3906: lipopolysaccharide 1,2-N-acetylglucosaminetransferase [K00713; EC 2.4.1.-]
ECSE_3907: putative UDP-glucose:(galactosyl) LPS alpha1,2-glucosyltransferase [K03279; EC 2.4.1.58]
ECSE_3908: lipopolysaccharide core biosynthesis protein [K02850; EC 2.7.1.-]
ECSE_3909: UDP-D-galactose:(glucosyl)lipopolysaccharide-alpha-1,3-D-galactosyltransferase [K03275; EC 2.4.1.-]
ECSE_3910: lipopolysaccharide core biosynthesis protein [K02848; EC 2.7.1.235]
ECSE_3911: UDP-glucose:(heptosyl) LPS alpha1,3-glucosyltransferase [K02844; EC 2.4.1.-]
ECSE_3912: lipopolysaccharide core biosynthesis protein [K02849; EC 2.4.99.25]
ECSE_4248: conserved hypothetical protein [K19353; EC 2.7.8.-]

Compounds on the reference map, across all species
UDP-N-acetyl-alpha-D-glucosamine; Acyl-carrier protein; 3-Deoxy-D-manno-octulosonate; Octadecanoyl-[acyl-carrier protein]; CMP-3-deoxy-D-manno-octulosonate; UDP-2,3-bis(3-hydroxytetradecanoyl)glucosamine; UDP-3-O-(3-hydroxytetradecanoyl)-N-acetylglucosamine; Lipid X; 2,3,2'3'-Tetrakis(3-hydroxytetradecanoyl)-D-glucosaminyl-1,6-beta-D-glucosamine 1,4'-bisphosphate; Lipid A disaccharide; Dodecanoyl-[acyl-carrier protein]; Tetradecanoyl-[acp]; UDP-3-O-(3-hydroxytetradecanoyl)-D-glucosamine; 3-Deoxy-D-manno-octulosonyl-lipid IV(A); KDO2-lipid IVA; KDO2-lipid A; Lauroyl-KDO2-lipid IV(A); ADP-L-glycero-beta-D-manno-heptose; Undecaprenyl phosphate alpha-L-Ara4N; 4-O-Phospho-alpha-Kdo-(2->6)-lipid IVA; Lipid IIA; alpha-Kdo-(2->4)-alpha-Kdo-(2->6)-[4-P-L-Ara4N]-lipid A; (9Z)-Hexadec-9-enoyl-KDO2-lipid IV(A); KDO2-lipid A 1-diphosphate; PEtN-KDO2-lipid A; KDO2-lipid A 1-(2-aminoethyl diphosphate); KDO2-lipid A 1,4'-bis(2-aminoethyl diphosphate); Lipid IVB; Deacyl-lipid IVB; Deacyl-lipid IVA; H. pylori KDO2-lipid A; Palmitoleoyl-myristoyl-KDO2-lipid A; 3'-O-Deacylated KDO2-lipid A; C16-KDO2-lipid A; 1-Dephospho-KDO2-lipid A; 1-PEtN-KDO2-lipid A; 1-PEtN-KDO-lipid A; 4'-Dephosphorylated 1-PEtN-KDO-lipid A; H. pylori KDO-lipid A; Stearoyl-KDO2-lipid IVA; Lipid IIB; (S)-2-Hydroxymyristate-modified lipid A; H. pylori KDO2-lipid IVA

Modules complete in this genome
KDO2-lipid A biosynthesis, Raetz pathway, LpxL-LpxM type (M00060)

Related pathways
Amino sugar and nucleotide sugar metabolism; Biosynthesis of various nucleotide sugars
